Phycisphaera-mikurensis (paromita98/RECONSTRUCTION-OF-GENOME-SCALE-METABOLIC-MODEL): L-glutamine biosynthesis III
Organism: Phycisphaera mikurensis
19 reactions and 5 genes.

1. ATP:pyruvate,phosphate phosphotransferase (rxn00151_c0), EC 2.7.9.1
   Pyruvate + ATP + Phosphate -> 2 H+ + AMP + PPi + Phosphoenolpyruvate  (cytosol)
   Genes: NC_017080_1_1124784_1127390

2. phosphate:oxaloacetate carboxy-lyase (adding phosphate;phosphoenolpyruvate-forming) (rxn00251_c0), EC 4.1.1.31
   CO2 + H2O + Phosphoenolpyruvate -> H+ + Phosphate + Oxaloacetate  (cytosol)
   Genes: NC_017080_1_703630_700982

3. acetyl-CoA:oxaloacetate C-acetyltransferase (thioester-hydrolysing) (rxn00256_c0), EC 2.3.3.3, 2.3.3.16, 2.3.3.1, 4.1.3.7
   H2O + Acetyl-CoA + Oxaloacetate -> H+ + CoA + Citrate  (cytosol)

4. citrate hydroxymutase (rxn00973_c0), EC 4.2.1.3, 4.2.1.4
   Citrate <-> Isocitrate  (cytosol)
   Genes: NC_017080_1_2203517_2200626

5. Isocitrate:NADP+ oxidoreductase (decarboxylating) (rxn00198_c0), EC 1.1.1.42
   NADP + Isocitrate -> CO2 + 2-Oxoglutarate + NADPH  (cytosol)
   Genes: NC_017080_1_1623016_1620803

6. L-Glutamate:ferredoxin oxidoreductase (transaminating) (rxn05760_c0), EC 1.4.7.1
   2 H+ + 2-Oxoglutarate + L-Glutamine + 2 Reducedferredoxin -> 2 L-Glutamate + 2 Oxidizedferredoxin  (cytosol)
   Genes: NC_017080_1_3135522_3130579

7. Isocitrate:NAD+ oxidoreductase (decarboxylating) (rxn00505_c0), EC 1.1.1.87, 1.1.1.286
   NAD + Isocitrate -> CO2 + NADH + 2-Oxoglutarate  (cytosol)

8. Isocitrate:NADP+ oxidoreductase (decarboxylating) (rxn01387_c0), EC 1.1.1.42
   NADP + Isocitrate <-> H+ + NADPH + Oxalosuccinate  (cytosol)
   Genes: NC_017080_1_1623016_1620803

9. oxalosuccinate carboxy-lyase (2-oxoglutarate-forming) (rxn00199_c0), EC 1.1.1.42
   H+ + Oxalosuccinate -> CO2 + 2-Oxoglutarate  (cytosol)
   Genes: NC_017080_1_1623016_1620803

10. Isocitrate:NADP+ oxidoreductase (rxn15278_c0), EC 1.1.1.42
   NADP + D-threo-Isocitric acid <-> H+ + NADPH + Oxalosuccinate  (cytosol)
   Genes: NC_017080_1_1623016_1620803

11. Isocitrate:NADP+ oxidoreductase (rxn15279_c0), EC 1.1.1.42
   NADP + D-erythro-Isocitric acid <-> H+ + NADPH + Oxalosuccinate  (cytosol)
   Genes: NC_017080_1_1623016_1620803

12. isocitrate hydro-lyase (cis-aconitate-forming) (rxn01388_c0), EC 4.2.1.3, 4.2.1.4
   Isocitrate <-> H2O + cis-Aconitate  (cytosol)
   Genes: NC_017080_1_2203517_2200626

13. citrate hydro-lyase (cis-aconitate-forming) (rxn00974_c0), EC 4.2.1.3, 4.2.1.4
   Citrate <-> H2O + cis-Aconitate  (cytosol)
   Genes: NC_017080_1_2203517_2200626

14. isocitrate hydro-lyase (cis-aconitate-forming) (rxn15280_c0), EC 4.2.1.3, 4.2.1.4
   D-threo-Isocitric acid <-> H2O + cis-Aconitate  (cytosol)
   Genes: NC_017080_1_2203517_2200626

15. isocitrate hydro-lyase (cis-aconitate-forming) (rxn15281_c0), EC 4.2.1.3, 4.2.1.4
   D-erythro-Isocitric acid <-> H2O + cis-Aconitate  (cytosol)
   Genes: NC_017080_1_2203517_2200626

16. citrate hydroxymutase (rxn15171_c0), EC 4.2.1.3, 4.2.1.4
   Citrate <-> D-threo-Isocitric acid  (cytosol)
   Genes: NC_017080_1_2203517_2200626

17. Isocitrate:NADP+ oxidoreductase (decarboxylating) (rxn15022_c0), EC 1.1.1.42
   NADP + D-threo-Isocitric acid -> CO2 + 2-Oxoglutarate + NADPH  (cytosol)
   Genes: NC_017080_1_1623016_1620803

18. citrate hydroxymutase (rxn15172_c0), EC 4.2.1.3, 4.2.1.4
   Citrate <-> D-erythro-Isocitric acid  (cytosol)
   Genes: NC_017080_1_2203517_2200626

19. Isocitrate:NADP+ oxidoreductase (decarboxylating) (rxn15023_c0), EC 1.1.1.42
   NADP + D-erythro-Isocitric acid -> CO2 + 2-Oxoglutarate + NADPH  (cytosol)
   Genes: NC_017080_1_1623016_1620803

Genes: NC_017080_1_1124784_1127390, NC_017080_1_1623016_1620803, NC_017080_1_703630_700982, NC_017080_1_2203517_2200626, NC_017080_1_3135522_3130579